24_shewanella_putrefaciens_gca_002157365 (hariszaf/metabolic_toy_model): Pantothenate and CoA biosynthesis
Organism: an organism or community that the file does not name
13 reactions and 10 genes.
The model file names no subsystems; reactions are grouped by the subsystem or pathway that their identifiers have in BiGG, VMH, KEGG or MetaCyc, so a group may be only a fragment of its pathway.

- ATP + PAN -> ADP + H+ + 4-phosphopantothenate in the cytosol. ATP:pantothenate 4'-phosphotransferase (EC 2.7.1.33), encoded by ENSB:D1xjSJIibsoAF7c.
- CTP + L-Cysteine + 4-phosphopantothenate -> PPi + CMP + 2 H+ + (R)-4'-Phosphopantothenoyl-L-cysteine in the cytosol. (R)-4'-Phosphopantothenate:L-cysteine ligase (EC 6.3.2.5), encoded by ENSB:xCn5gmv9aAVqQXD.
- H+ + (R)-4'-Phosphopantothenoyl-L-cysteine -> CO2 + Phosphopantetheine in the cytosol. N-[(R)-4'-Phosphopantothenoyl]-L-cysteine carboxy-lyase (EC 4.1.1.36), encoded by ENSB:xCn5gmv9aAVqQXD.
- ATP + Phosphopantetheine -> PPi + Dephospho-CoA in the cytosol. ATP:pantetheine-4'-phosphate adenylyltransferase (EC 2.7.7.3), encoded by ENSB:zEy6TgXDsahPXW2.
- ATP + Dephospho-CoA -> ADP + CoA + H+ in the cytosol. ATP:dephospho-CoA 3'-phosphotransferase (EC 2.7.1.24), encoded by ENSB:ORB6tPU3gmRvffh.
- ATP + L-Cysteine + 4-phosphopantothenate -> PPi + AMP + 2 H+ + (R)-4'-Phosphopantothenoyl-L-cysteine in the cytosol. (R)-4'-Phosphopantothenate:L-cysteine ligase (EC 6.3.2.5, 6.3.2.51), encoded by ENSB:xCn5gmv9aAVqQXD.
- NADP + Pantoate <-> NADPH + H+ + 2-Dehydropantoate in the cytosol. (R)-Pantoate:NADP+ 2-oxidoreductase (EC 1.1.1.169), encoded by ENSB:LEVlKZEZ-je0ghW.
- H2O + 3-Methyl-2-oxobutanoate + 5-10-Methylenetetrahydrofolate <-> Tetrahydrofolate + 2-Dehydropantoate in the cytosol. 5,10-Methylenetetrahydrofolate:3-methyl-2-oxobutanoate hydroxymethyltransferase (EC 2.1.2.11), encoded by ENSB:2f_zn6OiM47fCuH.
- ATP + Pantetheine -> ADP + H+ + Phosphopantetheine in the cytosol. ATP:pantothenate 4'-phosphotransferase (EC 2.7.1.33, 2.7.1.34), encoded by ENSB:D1xjSJIibsoAF7c.
- NADPH + H+ + ALCTT <-> NADP + 2,3-Dihydroxy-isovalerate in the cytosol. 2,3-Dihydroxy-3-methylbutanoate:NADP+ oxidoreductase (isomerizing) (EC 1.1.1.86), encoded by ENSB:gz3gY0812A_n3WI.
- 2,3-Dihydroxy-isovalerate -> H2O + 3-Methyl-2-oxobutanoate in the cytosol. 2,3-Dihydroxy-3-methylbutanoate hydro-lyase (EC 4.2.1.9), encoded by ENSB:sFFke9CgTpOl46d.
- H2O + ACP -> 2 H+ + Phosphopantetheine + apo-ACP in the cytosol. [Acyl-carrier-protein] 4'-pantetheine-phosphohydrolase (EC 3.1.4.14), encoded by ENSB:JZuNDZ4Oh5KS1GD.
- CoA + apo-ACP <-> Adenosine 3-5-bisphosphate + ACP in the cytosol. CoA:apo-[acyl-carrier-protein] pantetheinephosphotransferase (EC 2.7.8.-, 2.7.8.7), encoded by ENSB:B5NhXUnXHroeQce.